A KEGG organism pathway
Organism: Bernardetia litoralis (Prokaryotes > Bacteria > Bacteroidota > Bernardetia) (part 2 of 6)
The steps and any description are KEGG's general ones. This genome's genes are matched to them by orthology.

[Reaction sequence 9]
8) D-Fructose 1,6-bisphosphate <=> D-Fructose 6-phosphate. D-Fructose 1,6-bisphosphate + H2O <=> D-Fructose 6-phosphate + Orthophosphate (R00762, EC 3.1.3.11). Catalysed by fructose-1,6-bisphosphatase I: Fleli_3546.

[Reaction sequence 10]
1) Chorismate <=> Anthranilate. Chorismate + Ammonia <=> Anthranilate + Pyruvate + H2O (R00985, EC 4.1.3.27). Catalysed by anthranilate synthase component I: Fleli_3309; anthranilate synthase component II: Fleli_3310. Alternatively: Chorismate + L-Glutamine <=> Anthranilate + Pyruvate + L-Glutamate (R00986, EC 4.1.3.27). Catalysed by anthranilate synthase component I: Fleli_3309; anthranilate synthase component II: Fleli_3310.
2) Anthranilate <=> N-(5-Phospho-D-ribosyl)anthranilate. N-(5-Phospho-D-ribosyl)anthranilate + Diphosphate <=> Anthranilate + 5-Phospho-alpha-D-ribose 1-diphosphate (R01073, EC 2.4.2.18). Catalysed by anthranilate phosphoribosyltransferase: Fleli_3312.
3) N-(5-Phospho-D-ribosyl)anthranilate <=> 1-(2-Carboxyphenylamino)-1-deoxy-D-ribulose 5-phosphate (R03509, EC 5.3.1.24). Catalysed by phosphoribosylanthranilate isomerase: Fleli_3697.
4) 1-(2-Carboxyphenylamino)-1-deoxy-D-ribulose 5-phosphate <=> Indoleglycerol phosphate. 1-(2-Carboxyphenylamino)-1-deoxy-D-ribulose 5-phosphate <=> Indoleglycerol phosphate + CO2 + H2O (R03508, EC 4.1.1.48). Catalysed by indole-3-glycerol phosphate synthase: Fleli_3313.
5) Indoleglycerol phosphate <=> L-Tryptophan. L-Serine + Indoleglycerol phosphate <=> L-Tryptophan + D-Glyceraldehyde 3-phosphate + H2O (R02722, EC 4.2.1.20). Catalysed by tryptophan synthase alpha chain: Fleli_2012; tryptophan synthase beta chain: Fleli_2985.

[Reaction sequence 11]
1) Acetyl-CoA + Oxaloacetate <=> Citrate. Reaction R00351 (Fleli_0981), as in step 1 of reaction sequence 3.
2) Citrate <=> cis-Aconitate. Reaction R01325 (Fleli_2493), as in step 2 of reaction sequence 3.
3) cis-Aconitate <=> Isocitrate. Reaction R01900 (Fleli_2493), as in step 2 of reaction sequence 3.
4) Isocitrate <=> Glyoxylate. Isocitrate <=> Succinate + Glyoxylate (R00479, EC 4.1.3.1). Catalysed by isocitrate/methylisocitrate lyase: Fleli_1793.
5) Acetyl-CoA + Glyoxylate <=> (S)-Malate. (S)-Malate + CoA <=> Acetyl-CoA + H2O + Glyoxylate (R00472, EC 2.3.3.9). Catalysed by malate synthase: Fleli_1794.
6) (S)-Malate <=> Oxaloacetate. Reaction R00342 (Fleli_1366), as in step 10 of reaction sequence 3.

[Reaction sequence 12]
1) L-Aspartate <=> 4-Phospho-L-aspartate. ATP + L-Aspartate <=> ADP + 4-Phospho-L-aspartate (R00480, EC 2.7.2.4). Catalysed by aspartate kinase: Fleli_3024; bifunctional aspartokinase / homoserine dehydrogenase 1: Fleli_0893.
2) 4-Phospho-L-aspartate <=> L-Aspartate 4-semialdehyde. L-Aspartate 4-semialdehyde + Orthophosphate + NADP+ <=> 4-Phospho-L-aspartate + NADPH + H+ (R02291, EC 1.2.1.11). Catalysed by aspartate-semialdehyde dehydrogenase: Fleli_3983.
3) L-Aspartate 4-semialdehyde <=> L-Homoserine. L-Homoserine + NAD+ <=> L-Aspartate 4-semialdehyde + NADH + H+ (R01773, EC 1.1.1.3). Catalysed by homoserine dehydrogenase: Fleli_3445; bifunctional aspartokinase / homoserine dehydrogenase 1: Fleli_0893. Alternatively: L-Homoserine + NADP+ <=> L-Aspartate 4-semialdehyde + NADPH + H+ (R01775, EC 1.1.1.3). Catalysed by homoserine dehydrogenase: Fleli_3445; bifunctional aspartokinase / homoserine dehydrogenase 1: Fleli_0893.
4) L-Homoserine <=> O-Phospho-L-homoserine. ATP + L-Homoserine <=> ADP + O-Phospho-L-homoserine (R01771, EC 2.7.1.39). Catalysed by homoserine kinase: Fleli_0894.
5) O-Phospho-L-homoserine <=> L-Threonine. O-Phospho-L-homoserine + H2O <=> L-Threonine + Orthophosphate (R01466, EC 4.2.3.1). Catalysed by threonine synthase: Fleli_0739, Fleli_1633.

[Reaction sequence 13 (genes listed for only part of it)]
1) Geranylgeranyl diphosphate <=> Prephytoene diphosphate. 2 Geranylgeranyl diphosphate <=> Diphosphate + Prephytoene diphosphate (R02065, EC 2.5.1.32). Catalysed by 15-cis-phytoene synthase: Fleli_1491.
2) Prephytoene diphosphate <=> 15-cis-Phytoene. Prephytoene diphosphate <=> Diphosphate + 15-cis-Phytoene (R04218, EC 2.5.1.32). Catalysed by 15-cis-phytoene synthase: Fleli_1491.
3) 15-cis-Phytoene <=> 15,9'-dicis-Phytofluene. Reaction R09653. No gene is listed for this step.
4) 15,9'-dicis-Phytofluene <=> 9,15,9'-tricis-zeta-Carotene. Reaction R09654. No gene is listed for this step.
5) 9,15,9'-tricis-zeta-Carotene <=> 9,9'-dicis-zeta-Carotene. Reaction R09655. No gene is listed for this step.
6) 9,9'-dicis-zeta-Carotene <=> 7,9,9'-tricis-Neurosporene. Reaction R09656. No gene is listed for this step.
7) 7,9,9'-tricis-Neurosporene <=> 7,9,7',9'-tetracis-Lycopene. Reaction R09658. No gene is listed for this step.
8) 7,9,7',9'-tetracis-Lycopene <=> Lycopene. Reaction R07512. No gene is listed for this step.
9) From the product of step 2: 15-cis-Phytoene <=> all-trans-Phytofluene. 15-cis-Phytoene + Acceptor <=> all-trans-Phytofluene + Reduced acceptor (R09692, EC 1.3.99.28, 1.3.99.29, 1.3.99.31). Catalysed by phytoene desaturase: Fleli_0762.
10) all-trans-Phytofluene <=> all-trans-zeta-Carotene. all-trans-Phytofluene + Acceptor <=> all-trans-zeta-Carotene + Reduced acceptor (R04787, EC 1.3.99.28, 1.3.99.29, 1.3.99.31). Catalysed by phytoene desaturase: Fleli_0762.
11) all-trans-zeta-Carotene <=> all-trans-Neurosporene. all-trans-zeta-Carotene + Reduced acceptor + Oxygen <=> all-trans-Neurosporene + 2 H2O + Acceptor (R04798, EC 1.3.99.26, 1.3.99.28, 1.3.99.31). Catalysed by phytoene desaturase: Fleli_0762.
12) all-trans-Neurosporene <=> Lycopene. all-trans-Neurosporene + Reduced acceptor + Oxygen <=> Lycopene + Acceptor + 2 H2O (R04800, EC 1.3.99.26, 1.3.99.31). Catalysed by phytoene desaturase: Fleli_0762.

[Reaction sequence 14]
1) IMP <=> Xanthosine 5'-phosphate. IMP + NAD+ + H2O <=> Xanthosine 5'-phosphate + NADH + H+ (R01130, EC 1.1.1.205). Catalysed by IMP dehydrogenase: Fleli_2294.
2) Xanthosine 5'-phosphate <=> GMP. ATP + Xanthosine 5'-phosphate + Ammonia <=> AMP + Diphosphate + GMP (R01230, EC 6.3.5.2). Catalysed by GMP synthase (glutamine-hydrolysing): Fleli_3876. Alternatively: ATP + Xanthosine 5'-phosphate + L-Glutamine + H2O <=> AMP + Diphosphate + GMP + L-Glutamate (R01231, EC 6.3.5.2). Catalysed by GMP synthase (glutamine-hydrolysing): Fleli_3876.
3) GMP <=> GDP. ATP + GMP <=> ADP + GDP (R00332, EC 2.7.4.8). Catalysed by guanylate kinase: Fleli_3543.
4) GDP <=> GTP. ATP + GDP <=> ADP + GTP (R00330, EC 2.7.4.6). Catalysed by nucleoside-diphosphate kinase: Fleli_2092.

[Reaction sequence 15]
1) UMP <=> UDP. ATP + UMP <=> ADP + UDP (R00158, EC 2.7.4.22). Catalysed by uridylate kinase: Fleli_0943.
2) UDP <=> UTP. ATP + UDP <=> ADP + UTP (R00156, EC 2.7.4.6). Catalysed by nucleoside-diphosphate kinase: Fleli_2092.
3) UTP <=> CTP. ATP + UTP + Ammonia <=> ADP + Orthophosphate + CTP (R00571, EC 6.3.4.2). Catalysed by CTP synthase: Fleli_2560. Alternatively: ATP + UTP + L-Glutamine + H2O <=> ADP + Orthophosphate + CTP + L-Glutamate (R00573, EC 6.3.4.2). Catalysed by CTP synthase: Fleli_2560.
4) CTP <=> CDP. ATP + CDP <=> ADP + CTP (R00570, EC 2.7.4.6). Catalysed by nucleoside-diphosphate kinase: Fleli_2092.

[Reaction sequence 16]
1) Sedoheptulose 7-phosphate <=> D-glycero-beta-D-manno-Heptose 7-phosphate (R05645, EC 5.3.1.28). Catalysed by D-sedoheptulose 7-phosphate isomerase: Fleli_2998.
2) D-glycero-beta-D-manno-Heptose 7-phosphate <=> D-glycero-beta-D-manno-Heptose 1,7-bisphosphate. ATP + D-glycero-beta-D-manno-Heptose 7-phosphate <=> ADP + D-glycero-beta-D-manno-Heptose 1,7-bisphosphate (R05646, EC 2.7.1.167). Catalysed by D-glycero-beta-D-manno-heptose-7-phosphate kinase: Fleli_0021.
3) D-glycero-beta-D-manno-Heptose 1,7-bisphosphate <=> D-glycero-beta-D-manno-Heptose 1-phosphate. D-glycero-beta-D-manno-Heptose 1,7-bisphosphate + H2O <=> D-glycero-beta-D-manno-Heptose 1-phosphate + Orthophosphate (R05647, EC 3.1.3.82). Catalysed by D-glycero-D-manno-heptose 1,7-bisphosphate phosphatase: Fleli_1680.
4) D-glycero-beta-D-manno-Heptose 1-phosphate <=> ADP-D-glycero-beta-D-manno-heptose. ATP + D-glycero-beta-D-manno-Heptose 1-phosphate <=> Diphosphate + ADP-D-glycero-beta-D-manno-heptose (R05644, EC 2.7.7.70). Catalysed by D-glycero-beta-D-manno-heptose 1-phosphate adenylyltransferase: Fleli_3978.
5) ADP-D-glycero-beta-D-manno-heptose <=> ADP-L-glycero-beta-D-manno-heptose (R05176, EC 5.1.3.20). Catalysed by ADP-L-glycero-D-manno-heptose 6-epimerase: Fleli_1382.

[Reaction sequence 17]
1) L-Valine <=> 3-Methyl-2-oxobutanoic acid. Reaction R01214 (Fleli_0251), as in step 5 of reaction sequence 4.
2) 3-Methyl-2-oxobutanoic acid <=> 2-Dehydropantoate. 5,10-Methylenetetrahydrofolate + 3-Methyl-2-oxobutanoic acid + H2O <=> Tetrahydrofolate + 2-Dehydropantoate (R01226, EC 2.1.2.11). Catalysed by 3-methyl-2-oxobutanoate hydroxymethyltransferase: Fleli_3152.
3) 2-Dehydropantoate <=> (R)-Pantoate. (R)-Pantoate + NADP+ <=> 2-Dehydropantoate + NADPH + H+ (R02472, EC 1.1.1.169). Catalysed by 2-dehydropantoate 2-reductase: Fleli_2278.
4) New starting compound: L-Aspartate <=> beta-Alanine. L-Aspartate <=> beta-Alanine + CO2 (R00489, EC 4.1.1.11). Catalysed by aspartate 1-decarboxylase: Fleli_3517.
5) (R)-Pantoate + beta-Alanine <=> Pantothenate. ATP + (R)-Pantoate + beta-Alanine <=> AMP + Diphosphate + Pantothenate (R02473, EC 6.3.2.1). Catalysed by pantoate--beta-alanine ligase: Fleli_3518.

[Reaction sequence 18]
1) D-Fructose 6-phosphate + D-Glyceraldehyde 3-phosphate <=> D-Erythrose 4-phosphate + D-Xylulose 5-phosphate (R01067, EC 2.2.1.1). Catalysed by transketolase: Fleli_0410, Fleli_2520.
2) D-Erythrose 4-phosphate + D-Fructose 6-phosphate <=> Sedoheptulose 7-phosphate + D-Glyceraldehyde 3-phosphate. Sedoheptulose 7-phosphate + D-Glyceraldehyde 3-phosphate <=> D-Erythrose 4-phosphate + D-Fructose 6-phosphate (R08575, EC 2.2.1.2). Catalysed by transaldolase: Fleli_1110.
3) Sedoheptulose 7-phosphate + D-Glyceraldehyde 3-phosphate <=> D-Ribose 5-phosphate + D-Xylulose 5-phosphate (R01641, EC 2.2.1.1). Catalysed by transketolase: Fleli_0410, Fleli_2520.
4) D-Xylulose 5-phosphate <=> D-Ribulose 5-phosphate. D-Ribulose 5-phosphate <=> D-Xylulose 5-phosphate (R01529, EC 5.1.3.1). Catalysed by ribulose-phosphate 3-epimerase: Fleli_2081.
5) D-Ribulose 5-phosphate <=> D-Ribose 5-phosphate. D-Ribose 5-phosphate <=> D-Ribulose 5-phosphate (R01056, EC 5.3.1.6). Catalysed by ribose 5-phosphate isomerase B: Fleli_3381.

[Reaction sequence 19]
1) Pantothenate <=> D-4'-Phosphopantothenate. ATP + Pantothenate <=> ADP + D-4'-Phosphopantothenate (R03018, EC 2.7.1.33). Catalysed by type III pantothenate kinase: Fleli_1663.
2) D-4'-Phosphopantothenate <=> (R)-4'-Phosphopantothenoyl-L-cysteine. CTP + D-4'-Phosphopantothenate + L-Cysteine <=> CMP + Diphosphate + (R)-4'-Phosphopantothenoyl-L-cysteine (R04231, EC 6.3.2.5). Catalysed by phosphopantothenoylcysteine decarboxylase / phosphopantothenate---cysteine ligase: Fleli_2154.
3) (R)-4'-Phosphopantothenoyl-L-cysteine <=> Pantetheine 4'-phosphate. (R)-4'-Phosphopantothenoyl-L-cysteine <=> Pantetheine 4'-phosphate + CO2 (R03269, EC 4.1.1.36). Catalysed by phosphopantothenoylcysteine decarboxylase / phosphopantothenate---cysteine ligase: Fleli_2154.
4) Pantetheine 4'-phosphate <=> Dephospho-CoA. ATP + Pantetheine 4'-phosphate <=> Diphosphate + Dephospho-CoA (R03035, EC 2.7.7.3). Catalysed by pantetheine-phosphate adenylyltransferase: Fleli_3210.
5) Dephospho-CoA <=> CoA. ATP + Dephospho-CoA <=> ADP + CoA (R00130, EC 2.7.1.24). Catalysed by dephospho-CoA kinase: Fleli_1797.

[Reaction sequence 20]
1) Pimeloyl-[acyl-carrier protein] <=> 8-Amino-7-oxononanoate. Pimeloyl-[acyl-carrier protein] + L-Alanine <=> 8-Amino-7-oxononanoate + Acyl-carrier protein + CO2 (R10124, EC 2.3.1.47). Catalysed by 8-amino-7-oxononanoate synthase: Fleli_2113.
2) New starting compound: Pimeloyl-CoA <=> 8-Amino-7-oxononanoate. Pimeloyl-CoA + L-Alanine <=> 8-Amino-7-oxononanoate + CoA + CO2 (R03210, EC 2.3.1.47). Catalysed by 8-amino-7-oxononanoate synthase: Fleli_2113.
3) 8-Amino-7-oxononanoate <=> 7,8-Diaminononanoate. S-Adenosyl-L-methionine + 8-Amino-7-oxononanoate <=> S-Adenosyl-4-methylthio-2-oxobutanoate + 7,8-Diaminononanoate (R03231, EC 2.6.1.62). Catalysed by adenosylmethionine---8-amino-7-oxononanoate aminotransferase: Fleli_0950.
4) 7,8-Diaminononanoate <=> Dethiobiotin. ATP + 7,8-Diaminononanoate + CO2 <=> ADP + Orthophosphate + Dethiobiotin (R03182, EC 6.3.3.3). Catalysed by dethiobiotin synthetase: Fleli_1938.
5) Dethiobiotin <=> Biotin. Dethiobiotin + Sulfur donor + 2 S-Adenosyl-L-methionine + 2 e- + 2 H+ <=> Biotin + 2 L-Methionine + 2 5'-Deoxyadenosine (R01078, EC 2.8.1.6). Catalysed by biotin synthase: Fleli_1254.

[Reaction sequence 21]
1) L-Methionine <=> S-Adenosyl-L-methionine. Orthophosphate + Diphosphate + S-Adenosyl-L-methionine <=> ATP + L-Methionine + H2O (R00177, EC 2.5.1.6). Catalysed by S-adenosylmethionine synthetase: Fleli_3863.
2) S-Adenosyl-L-methionine <=> S-Adenosyl-L-homocysteine. S-Adenosyl-L-methionine + DNA cytosine <=> S-Adenosyl-L-homocysteine + 5-Methylcytosine in DNA (R04858, EC 2.1.1.37). Catalysed by DNA (cytosine-5)-methyltransferase 1: Fleli_1080, Fleli_1542, Fleli_1820, Fleli_2209, Fleli_2225, Fleli_2330; DNA (cytosine-5)-methyltransferase 3: Fleli_2226.
3) S-Adenosyl-L-homocysteine <=> L-Homocysteine. S-Adenosyl-L-homocysteine + H2O <=> Adenosine + L-Homocysteine (R00192, EC 3.13.2.1). Catalysed by adenosylhomocysteinase: Fleli_1458.
4) L-Serine + L-Homocysteine <=> L-Cystathionine. L-Serine + L-Homocysteine <=> L-Cystathionine + H2O (R01290, EC 4.2.1.22). Catalysed by cystathionine beta-synthase: Fleli_2924.

[Reaction sequence 22]
1) IMP <=> N6-(1,2-Dicarboxyethyl)-AMP. GTP + IMP + L-Aspartate <=> GDP + Orthophosphate + N6-(1,2-Dicarboxyethyl)-AMP (R01135, EC 6.3.4.4). Catalysed by adenylosuccinate synthase: Fleli_4057.
2) N6-(1,2-Dicarboxyethyl)-AMP <=> AMP. N6-(1,2-Dicarboxyethyl)-AMP <=> Fumarate + AMP (R01083, EC 4.3.2.2). Catalysed by adenylosuccinate lyase: Fleli_3706.
3) AMP <=> ADP. ATP + AMP <=> 2 ADP (R00127, EC 2.7.4.3). Catalysed by adenylate kinase: Fleli_2438.
4) ADP <=> ATP. ATP + NDP <=> ADP + Nucleoside triphosphate (R00331, EC 2.7.4.6). Catalysed by nucleoside-diphosphate kinase: Fleli_2092.

[Reaction sequence 23]
1) D-Ribulose 5-phosphate <=> D-Arabinose 5-phosphate. D-Arabinose 5-phosphate <=> D-Ribulose 5-phosphate (R01530, EC 5.3.1.13). Catalysed by arabinose-5-phosphate isomerase: Fleli_3179.
2) D-Arabinose 5-phosphate <=> 3-Deoxy-D-manno-octulosonate 8-phosphate. 3-Deoxy-D-manno-octulosonate 8-phosphate + Orthophosphate <=> Phosphoenolpyruvate + D-Arabinose 5-phosphate + H2O (R03254, EC 2.5.1.55). Catalysed by 2-dehydro-3-deoxyphosphooctonate aldolase (KDO 8-P synthase): Fleli_1871.
3) 3-Deoxy-D-manno-octulosonate 8-phosphate <=> 3-Deoxy-D-manno-octulosonate. 3-Deoxy-D-manno-octulosonate 8-phosphate + H2O <=> 3-Deoxy-D-manno-octulosonate + Orthophosphate (R03350, EC 3.1.3.45). Catalysed by 3-deoxy-D-manno-octulosonate 8-phosphate phosphatase (KDO 8-P phosphatase): Fleli_2719.
4) 3-Deoxy-D-manno-octulosonate <=> CMP-3-deoxy-D-manno-octulosonate. CTP + 3-Deoxy-D-manno-octulosonate <=> Diphosphate + CMP-3-deoxy-D-manno-octulosonate (R03351, EC 2.7.7.38). Catalysed by 3-deoxy-manno-octulosonate cytidylyltransferase (CMP-KDO synthetase): Fleli_3959.

[Reaction sequence 24 (genes listed for only part of it)]
1) L-Histidine <=> Urocanate. L-Histidine <=> Urocanate + Ammonia (R01168, EC 4.3.1.3). Catalysed by histidine ammonia-lyase: Fleli_0199.
2) Urocanate <=> 4-Imidazolone-5-propanoate. 4-Imidazolone-5-propanoate <=> Urocanate + H2O (R02914, EC 4.2.1.49). Catalysed by urocanate hydratase: Fleli_1287.
3) 4-Imidazolone-5-propanoate <=> N-Formimino-L-glutamate. 4-Imidazolone-5-propanoate + H2O <=> N-Formimino-L-glutamate (R02288, EC 3.5.2.7). Catalysed by imidazolonepropionase: Fleli_0206.
4) N-Formimino-L-glutamate <=> N-Formyl-L-glutamate. Reaction R02286. No gene is listed for this step.
5) N-Formyl-L-glutamate <=> L-Glutamate. Reaction R00525. No gene is listed for this step.
- Alternative to steps 4-5: N-Formimino-L-glutamate <=> L-Glutamate. 5-Formiminotetrahydrofolate + L-Glutamate <=> Tetrahydrofolate + N-Formimino-L-glutamate (R02287, EC 2.1.2.5). Catalysed by glutamate formiminotransferase / formiminotetrahydrofolate cyclodeaminase: Fleli_2765.

[Reaction sequence 25]
1) Glycine + Lipoylprotein <=> [Protein]-S8-aminomethyldihydrolipoyllysine + CO2 (R03425, EC 1.4.4.2). Catalysed by glycine cleavage system P protein (glycine dehydrogenase): Fleli_3480.
2) [Protein]-S8-aminomethyldihydrolipoyllysine + Tetrahydrofolate <=> Dihydrolipoylprotein + 5,10-Methylenetetrahydrofolate + Ammonia (R04125, EC 2.1.2.10). Catalysed by glycine cleavage system T protein (aminomethyltransferase): Fleli_3525.
3) Dihydrolipoylprotein <=> Lipoylprotein. Dihydrolipoylprotein + NAD+ <=> Lipoylprotein + NADH + H+ (R03815, EC 1.8.1.4). Catalysed by dihydrolipoyl dehydrogenase: Fleli_1910, Fleli_3779.
4) From the substrate of step 2: Glycine + Tetrahydrofolate <=> Ammonia + 5,10-Methylenetetrahydrofolate. Glycine + Tetrahydrofolate + NAD+ <=> 5,10-Methylenetetrahydrofolate + Ammonia + CO2 + NADH + H+ (R01221, EC 1.4.1.27). Catalysed by glycine cleavage system P protein (glycine dehydrogenase): Fleli_3480; dihydrolipoyl dehydrogenase: Fleli_1910, Fleli_3779; glycine cleavage system T protein (aminomethyltransferase): Fleli_3525; glycine cleavage system H protein: Fleli_0668.

[Reaction sequence 26 (genes listed for only part of it)]
1) Acetyl-CoA <=> Malonyl-CoA. ATP + Acetyl-CoA + HCO3- <=> ADP + Orthophosphate + Malonyl-CoA (R00742, EC 6.4.1.2). Catalysed by acetyl-CoA carboxylase, biotin carboxylase subunit: Fleli_0440; acetyl-CoA carboxylase carboxyl transferase subunit alpha: Fleli_1744; acetyl-CoA carboxylase carboxyl transferase subunit beta: Fleli_1607; acetyl-CoA carboxylase biotin carboxyl carrier protein: Fleli_0439.
2) Malonyl-CoA <=> Malonyl-[acyl-carrier protein]. Malonyl-CoA + Acyl-carrier protein <=> CoA + Malonyl-[acyl-carrier protein] (R01626, EC 2.3.1.39). Catalysed by [acyl-carrier-protein] S-malonyltransferase: Fleli_0633.
3) From the substrate of step 1: Acetyl-CoA <=> Acetyl-[acyl-carrier protein]. Reaction R01624. No gene is listed for this step.
4) Acetyl-[acyl-carrier protein] + Malonyl-[acyl-carrier protein] <=> Acetoacetyl-[acp]. Reaction R04355 (Fleli_1516), as in step 1 of reaction sequence 1.
- Alternative to steps 3-4: Acetyl-CoA + Malonyl-[acyl-carrier protein] <=> Acetoacetyl-[acp]. Acetyl-CoA + Malonyl-[acyl-carrier protein] <=> Acetoacetyl-[acp] + CoA + CO2 (R10707, EC 2.3.1.180). Catalysed by 3-oxoacyl-[acyl-carrier-protein] synthase III: Fleli_3161.

[Reaction sequence 27]
1) D-Glucose 1-phosphate <=> dTDP-glucose. dTTP + D-Glucose 1-phosphate <=> Diphosphate + dTDP-glucose (R02328, EC 2.7.7.24). Catalysed by glucose-1-phosphate thymidylyltransferase: Fleli_1205, Fleli_1431, Fleli_1965.
2) dTDP-glucose <=> dTDP-4-oxo-6-deoxy-D-glucose. dTDP-glucose <=> dTDP-4-oxo-6-deoxy-D-glucose + H2O (R06513, EC 4.2.1.46). Catalysed by dTDP-glucose 4,6-dehydratase: Fleli_1624, Fleli_3322.
3) dTDP-4-oxo-6-deoxy-D-glucose <=> dTDP-4-dehydro-beta-L-rhamnose (R06514, EC 5.1.3.13). Catalysed by dTDP-4-dehydrorhamnose 3,5-epimerase: Fleli_0474.
4) dTDP-4-dehydro-beta-L-rhamnose <=> dTDP-L-rhamnose. dTDP-L-rhamnose + NADP+ <=> dTDP-4-dehydro-beta-L-rhamnose + NADPH + H+ (R02777, EC 1.1.1.133). Catalysed by dTDP-4-dehydrorhamnose reductase: Fleli_3435.

[Reaction sequence 28]
1) Octanoyl-[acp] <=> [Lipoyl-carrier protein E2]-N6-octanoyl-L-lysine. Octanoyl-[acp] + Lipoyl-carrier protein E2 <=> [Lipoyl-carrier protein E2]-N6-octanoyl-L-lysine + Acyl-carrier protein (R12427, EC 2.3.1.181). Catalysed by lipoyl(octanoyl) transferase: Fleli_0221.
2) [Lipoyl-carrier protein E2]-N6-octanoyl-L-lysine <=> Enzyme N6-(dihydrolipoyl)lysine. [Lipoyl-carrier protein E2]-N6-octanoyl-L-lysine + [Fe-S] cluster scaffold protein carrying a [4Fe-4S]2+ cluster + 2 S-Adenosyl-L-methionine + 2 Reduced [2Fe-2S] ferredoxin + 8 H+ <=> Enzyme N6-(dihydrolipoyl)lysine + [Fe-S] cluster scaffold protein + 2 Hydrogen sulfide + 4 Fe2+ + 2 L-Methionine + 2 5'-Deoxyadenosine + 2 Oxidized [2Fe-2S] ferredoxin (R12423, EC 2.8.1.8). Catalysed by lipoyl synthase: Fleli_1186.
3) From the substrate of step 1: Octanoyl-[acp] <=> [Glycine cleavage system H]-N6-octanoyl-L-lysine. Octanoyl-[acp] + Glycine cleavage system H <=> [Glycine cleavage system H]-N6-octanoyl-L-lysine + Acyl-carrier protein (R12428, EC 2.3.1.181). Catalysed by lipoyl(octanoyl) transferase: Fleli_0221.
4) [Glycine cleavage system H]-N6-octanoyl-L-lysine <=> Dihydrolipoylprotein. [Glycine cleavage system H]-N6-octanoyl-L-lysine + [Fe-S] cluster scaffold protein carrying a [4Fe-4S]2+ cluster + 2 S-Adenosyl-L-methionine + 2 Reduced [2Fe-2S] ferredoxin + 8 H+ <=> Dihydrolipoylprotein + [Fe-S] cluster scaffold protein + 2 Hydrogen sulfide + 4 Fe2+ + 2 L-Methionine + 2 5'-Deoxyadenosine + 2 Oxidized [2Fe-2S] ferredoxin (R12424, EC 2.8.1.8). Catalysed by lipoyl synthase: Fleli_1186.

[Reaction sequence 29]
1) L-Ornithine <=> L-Glutamate 5-semialdehyde. L-Ornithine + 2-Oxoglutarate <=> L-Glutamate 5-semialdehyde + L-Glutamate (R00667, EC 2.6.1.13). Catalysed by ornithine--oxo-acid transaminase: Fleli_2954.
2) L-Glutamate 5-semialdehyde <=> (S)-1-Pyrroline-5-carboxylate. L-Glutamate 5-semialdehyde <=> (S)-1-Pyrroline-5-carboxylate + H2O (R03314). Non-enzymatic.
3) (S)-1-Pyrroline-5-carboxylate <=> L-Proline. L-Proline + NAD+ <=> (S)-1-Pyrroline-5-carboxylate + NADH + H+ (R01248, EC 1.5.1.2). Catalysed by pyrroline-5-carboxylate reductase: Fleli_0503. Alternatively: L-Proline + NADP+ <=> (S)-1-Pyrroline-5-carboxylate + NADPH + H+ (R01251, EC 1.5.1.2). Catalysed by pyrroline-5-carboxylate reductase: Fleli_0503.
4) L-Proline <=> (S)-1-Pyrroline-5-carboxylate. L-Proline + Quinone <=> (S)-1-Pyrroline-5-carboxylate + Hydroquinone (R01253, EC 1.5.5.2). Catalysed by proline dehydrogenase: Fleli_0710.

[Reaction sequence 30]
1) 5-(2-Hydroxyethyl)-4-methylthiazole <=> 4-Methyl-5-(2-phosphooxyethyl)thiazole. ATP + 5-(2-Hydroxyethyl)-4-methylthiazole <=> ADP + 4-Methyl-5-(2-phosphooxyethyl)thiazole (R04448, EC 2.7.1.50). Catalysed by hydroxyethylthiazole kinase: Fleli_0176.
2) New starting compound: 4-Amino-5-hydroxymethyl-2-methylpyrimidine <=> 4-Amino-2-methyl-5-(phosphooxymethyl)pyrimidine. ATP + 4-Amino-5-hydroxymethyl-2-methylpyrimidine <=> ADP + 4-Amino-2-methyl-5-(phosphooxymethyl)pyrimidine (R03471, EC 2.7.1.49). Catalysed by hydroxymethylpyrimidine/phosphomethylpyrimidine kinase: Fleli_0179.
3) 4-Amino-2-methyl-5-(phosphooxymethyl)pyrimidine <=> 4-Amino-5-hydroxymethyl-2-methylpyrimidine diphosphate. ATP + 4-Amino-2-methyl-5-(phosphooxymethyl)pyrimidine <=> ADP + 4-Amino-5-hydroxymethyl-2-methylpyrimidine diphosphate (R04509, EC 2.7.4.7). Catalysed by hydroxymethylpyrimidine/phosphomethylpyrimidine kinase: Fleli_0179.
4) 4-Amino-5-hydroxymethyl-2-methylpyrimidine diphosphate + 4-Methyl-5-(2-phosphooxyethyl)thiazole <=> Thiamin monophosphate. 4-Amino-5-hydroxymethyl-2-methylpyrimidine diphosphate + 4-Methyl-5-(2-phosphooxyethyl)thiazole <=> Diphosphate + Thiamin monophosphate (R03223, EC 2.5.1.3). Catalysed by thiamine-phosphate pyrophosphorylase: Fleli_0177.

[Reaction sequence 31]
1) UDP-N-acetyl-alpha-D-glucosamine <=> UDP-N-acetyl-2-amino-2-deoxy-D-glucuronate. UDP-N-acetyl-alpha-D-glucosamine + 2 NAD+ + H2O <=> UDP-N-acetyl-2-amino-2-deoxy-D-glucuronate + 2 NADH + 2 H+ (R00421, EC 1.1.1.136). Catalysed by UDP-N-acetyl-D-glucosamine/UDP-N-acetyl-D-galactosamine dehydrogenase: Fleli_1211.
2) UDP-N-acetyl-2-amino-2-deoxy-D-glucuronate <=> UDP-N-acetyl-D-galactosaminuronic acid (R08706, EC 5.1.3.45). Catalysed by UDP-N-acetylglucosamine/UDP-N-acetyl-alpha-D-glucosaminouronate 4-epimerase: Fleli_1429.
3) From the substrate of step 1: UDP-N-acetyl-alpha-D-glucosamine <=> UDP-N-acetyl-D-galactosamine (R00418, EC 5.1.3.7). Catalysed by UDP-N-acetylglucosamine/UDP-N-acetyl-alpha-D-glucosaminouronate 4-epimerase: Fleli_1429.
4) UDP-N-acetyl-D-galactosamine <=> UDP-N-acetyl-D-galactosaminuronic acid. UDP-N-acetyl-D-galactosamine + 2 NAD+ + H2O <=> UDP-N-acetyl-D-galactosaminuronic acid + 2 NADH + 2 H+ (R06894, EC 1.1.1.-). Catalysed by UDP-N-acetyl-D-glucosamine/UDP-N-acetyl-D-galactosamine dehydrogenase: Fleli_1211.

[Reaction sequence 32]
1) beta-Carotene <=> Echinenone. beta-Carotene + 2 Reduced acceptor + 2 Oxygen <=> Echinenone + 2 Acceptor + 3 H2O (R05345, EC 1.14.99.63). Catalysed by beta-carotene/zeaxanthin 4-ketolase: Fleli_2161.
2) Echinenone <=> Canthaxanthin. Echinenone + 2 Reduced acceptor + 2 Oxygen <=> Canthaxanthin + 2 Acceptor + 3 H2O (R07563, EC 1.14.99.63). Catalysed by beta-carotene/zeaxanthin 4-ketolase: Fleli_2161.
3) Canthaxanthin <=> Phoenicoxanthin. Canthaxanthin + 2 Reduced ferredoxin + H+ + Oxygen <=> Phoenicoxanthin + 2 Oxidized ferredoxin + H2O (R07568, EC 1.14.15.24). Catalysed by beta-carotene 3-hydroxylase: Fleli_3595.
4) Phoenicoxanthin <=> Astaxanthin. Phoenicoxanthin + 2 Reduced ferredoxin + H+ + Oxygen <=> Astaxanthin + 2 Oxidized ferredoxin + H2O (R07572, EC 1.14.15.24). Catalysed by beta-carotene 3-hydroxylase: Fleli_3595.

[Reaction sequence 33]
1) D-Glucose 1-phosphate <=> dTDP-glucose. Reaction R02328 (Fleli_1205, Fleli_1431, Fleli_1965), as in step 1 of reaction sequence 27.
2) dTDP-glucose <=> dTDP-4-oxo-6-deoxy-D-glucose. Reaction R06513 (Fleli_1624, Fleli_3322), as in step 2 of reaction sequence 27.
3) dTDP-4-oxo-6-deoxy-D-glucose <=> dTDP-4-amino-4,6-dideoxy-D-galactose. dTDP-4-amino-4,6-dideoxy-D-galactose + 2-Oxoglutarate <=> dTDP-4-oxo-6-deoxy-D-glucose + L-Glutamate (R04438, EC 2.6.1.59). Catalysed by dTDP-4-amino-4,6-dideoxygalactose transaminase: Fleli_1538.
4) dTDP-4-amino-4,6-dideoxy-D-galactose <=> dTDP-4-acetamido-4,6-dideoxy-alpha-D-galactose. Acetyl-CoA + dTDP-4-amino-4,6-dideoxy-D-galactose <=> CoA + dTDP-4-acetamido-4,6-dideoxy-alpha-D-galactose (R10142, EC 2.3.1.210). Catalysed by dTDP-4-amino-4,6-dideoxy-D-galactose acyltransferase: Fleli_1537.

[Reaction sequence 34]
1) Lycopene <=> gamma-Carotene (R05341, EC 5.5.1.19). Catalysed by lycopene beta-cyclase: Fleli_2086.
2) gamma-Carotene <=> beta-Carotene (R03824, EC 5.5.1.19). Catalysed by lycopene beta-cyclase: Fleli_2086.
3) beta-Carotene => beta-Cryptoxanthin. beta-Carotene + 2 Reduced ferredoxin + H+ + Oxygen <=> beta-Cryptoxanthin + 2 Oxidized ferredoxin + H2O (R07558, EC 1.14.15.24). Catalysed by beta-carotene 3-hydroxylase: Fleli_3595.
4) beta-Cryptoxanthin => Zeaxanthin. beta-Cryptoxanthin + 2 Reduced ferredoxin + H+ + Oxygen <=> Zeaxanthin + 2 Oxidized ferredoxin + H2O (R07559, EC 1.14.15.24). Catalysed by beta-carotene 3-hydroxylase: Fleli_3595.

[Reaction sequence 35]
1) Dimethylallyl diphosphate + Isopentenyl diphosphate <=> Geranyl diphosphate. Dimethylallyl diphosphate + Isopentenyl diphosphate <=> Diphosphate + Geranyl diphosphate (R01658, EC 2.5.1.1). Catalysed by geranylgeranyl diphosphate synthase, type II: Fleli_2207.
2) Geranyl diphosphate + Isopentenyl diphosphate <=> trans,trans-Farnesyl diphosphate. Geranyl diphosphate + Isopentenyl diphosphate <=> Diphosphate + trans,trans-Farnesyl diphosphate (R02003, EC 2.5.1.10). Catalysed by geranylgeranyl diphosphate synthase, type II: Fleli_2207.
3) trans,trans-Farnesyl diphosphate + Isopentenyl diphosphate <=> Geranylgeranyl diphosphate. trans,trans-Farnesyl diphosphate + Isopentenyl diphosphate <=> Diphosphate + Geranylgeranyl diphosphate (R02061, EC 2.5.1.29). Catalysed by geranylgeranyl diphosphate synthase, type II: Fleli_2207.

[Reaction sequence 36]
1) Phosphatidate <=> CDP-diacylglycerol. CTP + Phosphatidate <=> Diphosphate + CDP-diacylglycerol (R01799, EC 2.7.7.41). Catalysed by phosphatidate cytidylyltransferase: Fleli_3504.
2) CDP-diacylglycerol <=> Phosphatidylserine. CDP-diacylglycerol + L-Serine <=> CMP + Phosphatidylserine (R01800, EC 2.7.8.8). Catalysed by CDP-diacylglycerol---serine O-phosphatidyltransferase: Fleli_2045.
3) Phosphatidylserine <=> Phosphatidylethanolamine. Phosphatidylserine <=> Phosphatidylethanolamine + CO2 (R02055, EC 4.1.1.65). Catalysed by phosphatidylserine decarboxylase: Fleli_0345.

[Reaction sequence 37]
1) D-Fructose 6-phosphate <=> D-Mannose 6-phosphate. D-Mannose 6-phosphate <=> D-Fructose 6-phosphate (R00772, EC 5.3.1.8). Catalysed by glucose/mannose-6-phosphate isomerase: Fleli_0222.
2) D-Mannose 6-phosphate <=> D-Mannose 1-phosphate (R01818, EC 5.4.2.8). Catalysed by phosphomannomutase: Fleli_1559.
3) D-Mannose 1-phosphate <=> GDP-mannose. GTP + D-Mannose 1-phosphate <=> Diphosphate + GDP-mannose (R00885, EC 2.7.7.13). Catalysed by mannose-1-phosphate guanylyltransferase: Fleli_3220.

[Reaction sequence 38]
1) GDP-mannose <=> GDP-4-dehydro-6-deoxy-D-mannose. GDP-mannose <=> GDP-4-dehydro-6-deoxy-D-mannose + H2O (R00888, EC 4.2.1.47). Catalysed by GDPmannose 4,6-dehydratase: Fleli_3688.
2) GDP-4-dehydro-6-deoxy-D-mannose <=> GDP-L-fucose. GDP-L-fucose + NADP+ <=> GDP-4-dehydro-6-deoxy-D-mannose + NADPH + H+ (R05692, EC 1.1.1.271). Catalysed by GDP-L-fucose synthase: Fleli_3687.

[Reaction sequence 39]
1) UDP-N-acetyl-alpha-D-glucosamine <=> UDP-3-O-(3-hydroxytetradecanoyl)-N-acetylglucosamine. (3R)-3-Hydroxytetradecanoyl-[acyl-carrier protein] + UDP-N-acetyl-alpha-D-glucosamine <=> Acyl-carrier protein + UDP-3-O-(3-hydroxytetradecanoyl)-N-acetylglucosamine (R04567, EC 2.3.1.129). Catalysed by UDP-N-acetylglucosamine acyltransferase: Fleli_1713.
2) UDP-3-O-(3-hydroxytetradecanoyl)-N-acetylglucosamine <=> UDP-3-O-(3-hydroxytetradecanoyl)-D-glucosamine. UDP-3-O-(3-hydroxytetradecanoyl)-N-acetylglucosamine + H2O <=> UDP-3-O-(3-hydroxytetradecanoyl)-D-glucosamine + Acetate (R04587, EC 3.5.1.108). Catalysed by UDP-3-O-[3-hydroxymyristoyl] N-acetylglucosamine deacetylase / 3-hydroxyacyl-[acyl-carrier-protein] dehydratase: Fleli_1505.

This pathway is Metabolic pathways - Bernardetia litoralis.
KEGG pathway fli01100
